One subsystem of SRR9219875.asm1 (Gibbons-Lab/2021_microbiome_course_data), a genome-scale metabolic model of an organism or community that the file does not name: 3 reactions and 3 genes.
The model file names no subsystems; reactions are grouped by the subsystem or pathway that their identifiers have in BiGG, VMH, KEGG or MetaCyc, so a group may be only a fragment of its pathway.

1. Potassium transport out via proton antiport
   H+ [extracellular space] + Potassium [cytosol] => H+ [cytosol] + Potassium [extracellular space]
   Genes: k141_14_46

2. Nitrite transport, extracellular
   Nitrite [cytosol] <=> Nitrite [extracellular space]
   Genes: k141_14_54

3. Cation Diffusion Facilitator (Cdf) Tcdb:2.A.4.2.3
   Zinc [extracellular space] => Zinc [cytosol]
   Genes: k141_56_37

Subsystem: Channel-type facilitator